blankName (saracardoso/Metabolic_Models): Drug metabolism (part 4 of 4)
Organism: Homo sapiens
572 reactions and 55 genes.

425. AM19CSitr
   AM19 (cyclosporine) [endoplasmic reticulum] → AM19 (cyclosporine) [cytosol] Closed in the default model.

426. efflux of AM19-cyclosporine into bile
   ATP [cytosol] + H2O [cytosol] + AM19 (cyclosporine) [cytosol] → ADP [cytosol] + H+ [cytosol] + Pi [cytosol] + AM19 (cyclosporine) [extracellular]
   Evidence: PMID 8361996, 8595701, 3276417, 1788988 Closed in the default model.

427. efflux of AM19-cyclosporine into hepatic vein
   AM19 (cyclosporine) [cytosol] → AM19 (cyclosporine) [extracellular]
   Evidence: PMID 8361996, 8595701, 3276417, 1788988 Closed in the default model.

428. oxidation of AM9 to AM19 (cyclosporine) in hepatocytes
   H+ + NADPH + O2 + AM9 (cyclosporine) → H2O + NADP+ + AM19 (cyclosporine)  (endoplasmic reticulum)
   Evidence: PMID 8361996, 2568911, 10503812 Closed in the default model.

429. demethylation of AM1A to AM1A4N in hepatocytes
   H+ + SAH + AM1A (cyclosporine) → SAM + AM1A4N (cyclosporine)  (cytosol)
   Evidence: PMID 8361996, 2568911, 10503812 Closed in the default model.

430. efflux of AM1A4N-cyclosporine into bile
   ATP [cytosol] + H2O [cytosol] + AM1A4N (cyclosporine) [cytosol] → ADP [cytosol] + H+ [cytosol] + Pi [cytosol] + AM1A4N (cyclosporine) [extracellular]
   Evidence: PMID 1788988, 8361996, 8595701, 3276417 Closed in the default model.

431. oxidation of AM1c to AM1Ac in hepatocytes (alternative mechanism)
   O2 + AM1c (cyclosporine) → H+ + H2O + AM1Ac (cyclosporine)  (endoplasmic reticulum)
   Evidence: PMID 8595701, 8361996 Closed in the default model.

432. formation of AM1A-cyclosporine in hepatocytes
   NADPH + O2 + AM1AL (cyclosporine) → H2O + NADP+ + AM1A (cyclosporine)  (endoplasmic reticulum)
   Evidence: PMID 8361996, 2568911, 10503812 Closed in the default model.

433. AM1ACSitr
   AM1A (cyclosporine) [endoplasmic reticulum] → AM1A (cyclosporine) [cytosol] Closed in the default model.

434. efflux of AM1A-cyclosporine into bile
   ATP [cytosol] + H2O [cytosol] + AM1A (cyclosporine) [cytosol] → ADP [cytosol] + H+ [cytosol] + Pi [cytosol] + AM1A (cyclosporine) [extracellular]
   Evidence: PMID 8361996, 8595701, 3276417, 1788988 Closed in the default model.

435. efflux of AM1A (cyclosporine) into portal blood
   AM1A (cyclosporine) [cytosol] → AM1A (cyclosporine) [extracellular]
   Evidence: PMID 8849485, 1389941, 8361996, 8595701 Closed in the default model.

436. formation of AM1AL-cyclosporine in hepatocytes
   NADP+ + AM1 (cyclosporine) → H+ + NADPH + AM1AL (cyclosporine)  (cytosol)
   Evidence: PMID 8361996, 2568911, 10503812 Closed in the default model.

437. efflux of AM1AL-cyclosporine into bile
   ATP [cytosol] + H2O [cytosol] + AM1AL (cyclosporine) [cytosol] → ADP [cytosol] + H+ [cytosol] + Pi [cytosol] + AM1AL (cyclosporine) [extracellular]
   Evidence: PMID 1788988, 8361996, 8595701, 3276417 Closed in the default model.

438. efflux of AM1AL (cyclosporine) into portal blood
   AM1AL (cyclosporine) [cytosol] → AM1AL (cyclosporine) [extracellular]
   Evidence: PMID 8849485, 1389941, 8361996, 8595701 Closed in the default model.

439. AM1ALCSitr
   AM1AL (cyclosporine) [cytosol] → AM1AL (cyclosporine) [endoplasmic reticulum] Closed in the default model.

440. demethylation of AM1c9 to AM1c4N9 in hepatocytes (alternative mechanism)
   H+ + SAH + AM1c9 (cyclosporine) → SAM + AM1c4N9 (cyclosporine)  (cytosol)
   Evidence: PMID 8595701, 8361996 Closed in the default model.

441. efflux of AM1c4N9-cyclosporine into bile
   ATP [cytosol] + H2O [cytosol] + AM1c4N9 (cyclosporine) [cytosol] → ADP [cytosol] + H+ [cytosol] + Pi [cytosol] + AM1c4N9 (cyclosporine) [extracellular]
   Evidence: PMID 1788988, 8361996, 8595701, 3276417 Closed in the default model.

442. oxidation of AM1c to AM1c9 in hepatocytes (alternative mechanism)
   H+ + NADPH + O2 + AM1c (cyclosporine) → H2O + NADP+ + AM1c9 (cyclosporine)  (endoplasmic reticulum)
   Evidence: PMID 8595701, 8361996 Closed in the default model.

443. AM1C9CSitr
   AM1c9 (cyclosporine) [endoplasmic reticulum] → AM1c9 (cyclosporine) [cytosol] Closed in the default model.

444. efflux of AM1c9-cyclosporine into bile
   ATP [cytosol] + H2O [cytosol] + AM1c9 (cyclosporine) [cytosol] → ADP [cytosol] + H+ [cytosol] + Pi [cytosol] + AM1c9 (cyclosporine) [extracellular]
   Evidence: PMID 8361996, 8595701, 3276417, 1788988 Closed in the default model.

445. efflux of AM1c9-cyclosporine into hepatic vein
   AM1c9 (cyclosporine) [cytosol] → AM1c9 (cyclosporine) [extracellular]
   Evidence: PMID 8361996, 8595701, 3276417, 1788988 Closed in the default model.

446. oxidation of cyclosporine to AM1c in hepatocytes
   H+ + NADPH + O2 + cyclosporine → H2O + NADP+ + AM1c (cyclosporine)  (endoplasmic reticulum)
   Evidence: PMID 8361996, 2568911, 10503812 Closed in the default model.

447. glucuronidation of AM1c in hepatocytes
   UDP-glucuronate + AM1c (cyclosporine) → H+ + UDP + AM1c-glucuronide (cyclosporine)  (endoplasmic reticulum)
   Evidence: PMID 8361996 Closed in the default model.

448. AM1CCSitr
   AM1c (cyclosporine) [endoplasmic reticulum] → AM1c (cyclosporine) [cytosol] Closed in the default model.

449. efflux of AM1c-cyclosporine into bile
   ATP [cytosol] + H2O [cytosol] + AM1c (cyclosporine) [cytosol] → ADP [cytosol] + H+ [cytosol] + Pi [cytosol] + AM1c (cyclosporine) [extracellular]
   Evidence: PMID 8361996, 8595701, 3276417, 1788988 Closed in the default model.

450. efflux of AM1c-cyclosporine into hepatic vein
   AM1c (cyclosporine) [cytosol] → AM1c (cyclosporine) [extracellular]
   Evidence: PMID 8361996, 8595701, 3276417, 1788988 Closed in the default model.

451. oxidation of cyclosporine to AM1 in hepatocytes, EC 1.14.13.-, 1.14.14.1
   H+ + NADPH + O2 + cyclosporine → H2O + NADP+ + AM1 (cyclosporine)  (endoplasmic reticulum)
   Genes: CYP3A5 or CYP3A4
   Evidence: PMID 8361996, 2568911, 10503812 Closed in the default model.

452. AM1CSAitr
   AM1 (cyclosporine) [endoplasmic reticulum] → AM1 (cyclosporine) [cytosol] Closed in the default model.

453. efflux of AM1 (cyclosporine) into portal blood
   AM1 (cyclosporine) [cytosol] → AM1 (cyclosporine) [extracellular]
   Evidence: PMID 8849485, 1389941, 8361996, 8595701 Closed in the default model.

454. efflux of AM1-cyclosporine into bile
   ATP [cytosol] + H2O [cytosol] + AM1 (cyclosporine) [cytosol] → ADP [cytosol] + H+ [cytosol] + Pi [cytosol] + AM1 (cyclosporine) [extracellular]
   Evidence: PMID 8361996, 8595701, 3276417, 1788988 Closed in the default model.

455. demethylation of AM9 to AM4N9 in hepatocytes
   H+ + SAH + AM9 (cyclosporine) → SAM + AM4N9 (cyclosporine)  (cytosol)
   Evidence: PMID 8361996, 2568911, 10503812 Closed in the default model.

456. efflux of AM4N9-cyclosporine into hepatic vein
   AM4N9 (cyclosporine) [cytosol] → AM4N9 (cyclosporine) [extracellular]
   Evidence: PMID 8361996, 8595701, 3276417, 1788988 Closed in the default model.

457. efflux of AM4N9-cyclosporine into bile
   ATP [cytosol] + H2O [cytosol] + AM4N9 (cyclosporine) [cytosol] → ADP [cytosol] + H+ [cytosol] + Pi [cytosol] + AM4N9 (cyclosporine) [extracellular]
   Evidence: PMID 8361996, 8595701, 3276417, 1788988 Closed in the default model.

458. oxidation of AM4N to AM4N9 in hepatocytes
   H+ + NADPH + O2 + AM4N (cyclosporine) → H2O + NADP+ + AM4N9 (cyclosporine)  (endoplasmic reticulum)
   Evidence: PMID 8361996, 2568911, 10503812 Closed in the default model.

459. AM4N9CSitr
   AM4N9 (cyclosporine) [endoplasmic reticulum] → AM4N9 (cyclosporine) [cytosol] Closed in the default model.

460. demethylation of cyclosporine to AM4N in hepatocytes
   H+ + SAH + cyclosporine → SAM + AM4N (cyclosporine)  (cytosol)
   Evidence: PMID 8361996, 2568911, 10503812 Closed in the default model.

461. efflux of AM4N-cyclosporine into bile
   ATP [cytosol] + H2O [cytosol] + AM4N (cyclosporine) [cytosol] → ADP [cytosol] + H+ [cytosol] + Pi [cytosol] + AM4N (cyclosporine) [extracellular]
   Evidence: PMID 8361996, 8595701, 3276417, 1788988 Closed in the default model.

462. efflux of AM4N (cyclosporine) into portal blood
   AM4N (cyclosporine) [cytosol] → AM4N (cyclosporine) [extracellular]
   Evidence: PMID 8849485, 1389941, 8361996, 8595701 Closed in the default model.

463. AM4NCSitr
   AM4N (cyclosporine) [cytosol] → AM4N (cyclosporine) [endoplasmic reticulum] Closed in the default model.

464. oxidation of cyclosporine to AM9 in hepatocytes, EC 1.14.13.-, 1.14.14.1
   H+ + NADPH + O2 + cyclosporine → H2O + NADP+ + AM9 (cyclosporine)  (endoplasmic reticulum)
   Genes: CYP3A5 or CYP3A4
   Evidence: PMID 8361996, 2568911, 10503812 Closed in the default model.

465. AM9CSAitr
   AM9 (cyclosporine) [endoplasmic reticulum] → AM9 (cyclosporine) [cytosol] Closed in the default model.

466. efflux of AM9-cyclosporine into bile
   ATP [cytosol] + H2O [cytosol] + AM9 (cyclosporine) [cytosol] → ADP [cytosol] + H+ [cytosol] + Pi [cytosol] + AM9 (cyclosporine) [extracellular]
   Evidence: PMID 8361996, 8595701, 3276417, 1788988 Closed in the default model.

467. efflux of AM9 (cyclosporine) into portal blood
   AM9 (cyclosporine) [cytosol] → AM9 (cyclosporine) [extracellular]
   Evidence: PMID 8849485, 1389941, 8361996, 8595701 Closed in the default model.

468. excretion of carboxy-gliclazide into bile
   ATP [cytosol] + H2O [cytosol] + carboxy-gliclazide [cytosol] → ADP [cytosol] + H+ [cytosol] + Pi [cytosol] + carboxy-gliclazide [extracellular]
   Evidence: PMID 1794262 Closed in the default model.

469. oxidation of methyl-hydroxy-gliclazide to carboxy-gliclazide in hepatocytes
   O2 + Methyl-hydroxy-gliclazide → H+ + H2O + carboxy-gliclazide  (endoplasmic reticulum)
   Evidence: PMID 18204476, 1794262, 17517049, 8825191, 3984386 Closed in the default model.

470. CRGLZitr
   carboxy-gliclazide [endoplasmic reticulum] → carboxy-gliclazide [cytosol] Closed in the default model.

471. excretion of carboxy-gliclazide into hepatic vein
   carboxy-gliclazide [cytosol] → carboxy-gliclazide [extracellular]
   Evidence: PMID 8825191 Closed in the default model.

472. hydroxylation of cerivastatin-M1 to M24 in hepatocytes, EC 1.14.14.1, 1.14.13.-
   H+ + NADPH + O2 + cerivastatin-M1 → H2O + NADP+ + cerivastatin-M24  (endoplasmic reticulum)
   Genes: CYP2C8 or CYP3A4
   Evidence: PMID 10976657, 12433802, 9172950, 10976657, 20739906, 9804052, 11129127 Closed in the default model.

473. CRVSM24itr
   cerivastatin-M24 [endoplasmic reticulum] → cerivastatin-M24 [cytosol] Closed in the default model.

474. efflux of cerivastatin-M24 into bile
   ATP [cytosol] + H2O [cytosol] + cerivastatin-M24 [cytosol] → ADP [cytosol] + H+ [cytosol] + Pi [cytosol] + cerivastatin-M24 [extracellular]
   Genes: ABCG2 Closed in the default model.

475. exit of cerivastatin-M24 into hepatic vein
   cerivastatin-M24 [cytosol] → cerivastatin-M24 [extracellular]
   Evidence: PMID 10976657 Closed in the default model.

476. exit of cerivastatin-M1 into hepatic vein
   cerivastatin-M1 [cytosol] → cerivastatin-M1 [extracellular]
   Evidence: PMID 10976657 Closed in the default model.

477. demethylation of cerivastatin-M23 to M24 in hepatocytes, EC 1.14.14.1, 1.14.13.-
   2 H+ + NADPH + O2 + SAH + cerivastatin-M23 → H2O2 + NADP+ + SAM + cerivastatin-M24  (endoplasmic reticulum)
   Genes: CYP2C8 or CYP3A4
   Evidence: PMID 10976657, 12433802, 9172950, 10976657, 20739906, 9804052, 11129127 Closed in the default model.

478. cerivastatin uptake by hepatocytes by active transport
   ATP [cytosol] + H2O [cytosol] + cerivastatin [extracellular] → ADP [cytosol] + H+ [cytosol] + Pi [cytosol] + cerivastatin [cytosol]
   Evidence: PMID 10976657 Closed in the default model.

479. efflux of cerivastatin by P-gp or BCRP from the enterocytes into lumen, EC 3.6.3.44
   ATP [cytosol] + H2O [cytosol] + cerivastatin [cytosol] → ADP [cytosol] + H+ [cytosol] + Pi [cytosol] + cerivastatin [extracellular]
   Genes: ABCB1 or ABCG2
   Evidence: PMID 20103563 Closed in the default model.

480. cerivastatin uptake by enterocytes
   cerivastatin [extracellular] → cerivastatin [cytosol]
   Evidence: PMID 10976657 Closed in the default model.

481. CRVSitr
   cerivastatin [cytosol] → cerivastatin [endoplasmic reticulum] Closed in the default model.

482. demethylation of cerivastatin to M1 in hepatocytes, EC 1.14.14.1, 1.14.13.-
   2 H+ + NADPH + O2 + SAH + cerivastatin → H2O2 + NADP+ + SAM + cerivastatin-M1  (endoplasmic reticulum)
   Genes: CYP2C8 or CYP3A4
   Evidence: PMID 12433802, 9172950, 10976657, 20739906, 9804052, 11129127 Closed in the default model.

483. glucuronidation of cerivastatin-M1, EC 2.4.1.17
   UDP-glucuronate + cerivastatin-M1 → H+ + UDP + cerivastatin-M1-glucuronide  (endoplasmic reticulum)
   Genes: UGT1A1 or UGT1A3
   Evidence: PMID 9172950, 11950779, 15801541

484. beta-glucuronidase of cerivastatin-M1-glucuronide to M1 form, EC 3.2.1.31
   H2O + cerivastatin-M1-glucuronide → glucuronate + cerivastatin-M1  (endoplasmic reticulum)
   Genes: GUSB
   Evidence: PMID 9172950, 11950779, 15801541

485. spontaneous conversion of glucuronide to cerivastatin-M22 in hepatocytes
   SAM + cerivastatin-M1-glucuronide → glucuronate + H+ + SAH + cerivastatin-M22  (endoplasmic reticulum)
   Evidence: PMID 9172950, 11950779, 15801541 Closed in the default model.

486. CRVSM22itr
   cerivastatin-M22 [endoplasmic reticulum] → cerivastatin-M22 [cytosol] Closed in the default model.

487. de-lactonization of cerivastatin-M22 to cerivastatin-M1 in hepatocytes
   H+ + H2O + SAH + cerivastatin-M22 → SAM + cerivastatin-M1  (cytosol)
   Evidence: PMID 9172950, 11950779, 15801541 Closed in the default model.

488. efflux of cerivastatin-M1 into bile
   ATP [cytosol] + H2O [cytosol] + cerivastatin-M1 [cytosol] → ADP [cytosol] + H+ [cytosol] + Pi [cytosol] + cerivastatin-M1 [extracellular]
   Genes: ABCG2 Closed in the default model.

489. hydroxylation of cerivastatin to M23 in hepatocytes, EC 1.14.14.1
   H+ + NADPH + O2 + cerivastatin → H2O + NADP+ + cerivastatin-M23  (endoplasmic reticulum)
   Genes: CYP2C8
   Evidence: PMID 12433802, 9172950, 10976657, 20739906, 9804052, 11129127 Closed in the default model.

490. glucuronidation of cerivastatin-M23, EC 2.4.1.17
   UDP-glucuronate + cerivastatin-M23 → H+ + UDP + cerivastatin-M23-glucuronide  (endoplasmic reticulum)
   Genes: UGT1A1 or UGT1A3
   Evidence: PMID 9172950, 11950779, 15801541

491. beta-glucuronidase of cerivastatin-M23-glucuronide to M23 form, EC 3.2.1.31
   H2O + cerivastatin-M23-glucuronide → glucuronate + cerivastatin-M23  (endoplasmic reticulum)
   Genes: GUSB
   Evidence: PMID 9172950, 11950779, 15801541

492. spontaneous conversion of glucuronide to cerivastatin-M31 in hepatocytes
   SAM + cerivastatin-M23-glucuronide → glucuronate + H+ + SAH + cerivastatin-M31  (endoplasmic reticulum)
   Evidence: PMID 9172950, 11950779, 15801541 Closed in the default model.

493. cerivastatin uptake by hepatocytes
   HCO3- [cytosol] + cerivastatin [extracellular] → HCO3- [extracellular] + cerivastatin [cytosol]
   Genes: SLCO1B1 Closed in the default model.

494. uptake of cyclosporine by the enterocytes
   cyclosporine [extracellular] → cyclosporine [cytosol]
   Evidence: PMID 1540489 Closed in the default model.

495. efflux of cyclosporine by P-gp from the enterocytes into lumen, EC 3.6.3.44
   ATP [cytosol] + H2O [cytosol] + cyclosporine [cytosol] → ADP [cytosol] + H+ [cytosol] + Pi [cytosol] + cyclosporine [extracellular]
   Genes: ABCB1
   Evidence: PMID 20103563 Closed in the default model.

496. CSAitr
   cyclosporine [cytosol] → cyclosporine [endoplasmic reticulum] Closed in the default model.

497. excretion of dehydro-gliclazide into bile
   ATP [cytosol] + H2O [cytosol] + dehydro-gliclazide [cytosol] → ADP [cytosol] + H+ [cytosol] + Pi [cytosol] + dehydro-gliclazide [extracellular]
   Evidence: PMID 1794262 Closed in the default model.

498. dehydrogenation of gliclazide to dehydro-gliclazide in hepatocytes
   NADP+ + Gliclazide → H+ + NADPH + dehydro-gliclazide  (cytosol)
   Evidence: PMID 8825191 Closed in the default model.

499. excretion of dehydro-gliclazide into hepatic vein
   dehydro-gliclazide [cytosol] → dehydro-gliclazide [extracellular]
   Evidence: PMID 8825191 Closed in the default model.

500. formation of epoxy derivative of tacrolimus in hepatocytes
   3 H+ + O2 + 3 SAH + Tacrolimus → 3 SAM + 31-O-Desmethyl,19-Hydroxy,37, 39-Epoxy-tacrolimus  (endoplasmic reticulum)
   Evidence: PMID 12190331, 7536652, 17965516, 16501005 Closed in the default model.

501. excretion of gliclazide into bile
   ATP [cytosol] + H2O [cytosol] + Gliclazide [cytosol] → ADP [cytosol] + H+ [cytosol] + Pi [cytosol] + Gliclazide [extracellular]
   Evidence: PMID 1794262 Closed in the default model.

502. uptake of gliclazide into enterocytes
   Gliclazide [extracellular] → Gliclazide [cytosol]
   Evidence: PMID 18844675, 1794262 Closed in the default model.

503. GLZitr
   Gliclazide [cytosol] → Gliclazide [endoplasmic reticulum] Closed in the default model.

504. oxidation of gliclazide to methyl-hydroxy-gliclazide in hepatocytes, EC 1.14.13.-, 1.14.14.1
   H+ + NADPH + O2 + Gliclazide → H2O + NADP+ + Methyl-hydroxy-gliclazide  (endoplasmic reticulum)
   Genes: CYP2C18 or CYP2C9 or CYP2C19
   Evidence: PMID 18204476, 1794262, 17517049, 8825191, 3984386 Closed in the default model.

505. MHGLZitr
   Methyl-hydroxy-gliclazide [endoplasmic reticulum] → Methyl-hydroxy-gliclazide [cytosol] Closed in the default model.

506. excretion of Methyl-hydroxy-gliclazide into bile
   ATP [cytosol] + H2O [cytosol] + Methyl-hydroxy-gliclazide [cytosol] → ADP [cytosol] + H+ [cytosol] + Pi [cytosol] + Methyl-hydroxy-gliclazide [extracellular]
   Evidence: PMID 1794262 Closed in the default model.

507. excretion of Methyl-hydroxy-gliclazide into hepatic vein
   Methyl-hydroxy-gliclazide [cytosol] → Methyl-hydroxy-gliclazide [extracellular]
   Evidence: PMID 8825191 Closed in the default model.

508. oxidation of losartan to active metabolite EXP3174 (M6) in hepatocytes, EC 1.14.13.-
   O2 + Losartan → H+ + H2O + Losartan-E3174/ losartan-M6  (endoplasmic reticulum)
   Genes: CYP2C9 or CYP3A4
   Evidence: PMID 16029066, 7736913, 1352222, 8529329, 7736926, 11408373 Closed in the default model.

509. glucuronidation of losartan-M6 to losartan-M4 in hepatocytes
   UDP-glucuronate + Losartan-E3174/ losartan-M6 → UDP + Losartan-M4 (glucuronide derivative)  (endoplasmic reticulum)
   Evidence: PMID 16029066, 1352222, 18378273 Closed in the default model.

510. LST4EXPitr
   Losartan-E3174/ losartan-M6 [endoplasmic reticulum] → Losartan-E3174/ losartan-M6 [cytosol] Closed in the default model.

511. uptake of Losartan-E3174 into hepatocytes
   chloride [cytosol] + Losartan-E3174/ losartan-M6 [extracellular] → chloride [extracellular] + Losartan-E3174/ losartan-M6 [cytosol]
   Evidence: PMID 12024214 Closed in the default model.

512. efflux of Torasemide-M1 into hepatic vein
   chloride [extracellular] + Torasemide-M1 [cytosol] → chloride [cytosol] + Torasemide-M1 [extracellular]
   Evidence: PMID 9474471 Closed in the default model.

513. uptake of Losartan-N2-glucuronide / Losartan-M7 into hepatocytes
   chloride [cytosol] + Losartan-N2-glucuronide / Losartan-M7 [extracellular] → chloride [extracellular] + Losartan-N2-glucuronide / Losartan-M7 [cytosol]
   Evidence: PMID 12024214 Closed in the default model.

514. efflux of Torasemide-M3 into hepatic vein
   chloride [extracellular] + Torasemide-M3 [cytosol] → chloride [cytosol] + Torasemide-M3 [extracellular]
   Evidence: PMID 9474471 Closed in the default model.

515. uptake of losartan via antiport into enterocytes
   chloride [cytosol] + Losartan [extracellular] → chloride [extracellular] + Losartan [cytosol]
   Evidence: PMID 12024214 Closed in the default model.

516. efflux of Torasemide-M5 into hepatic vein
   chloride [extracellular] + Torasemide-M5 [cytosol] → chloride [cytosol] + Torasemide-M5 [extracellular]
   Evidence: PMID 9474471 Closed in the default model.

517. efflux of Torasemide into hepatic vein
   chloride [extracellular] + Torasemide [cytosol] → chloride [cytosol] + Torasemide [extracellular]
   Evidence: PMID 9474471 Closed in the default model.

518. uptake of torasemide into enterocytes via antiport
   HCO3- [cytosol] + Torasemide [extracellular] → HCO3- [extracellular] + Torasemide [cytosol] Closed in the default model.

519. TMDitr
   Torasemide [cytosol] → Torasemide [endoplasmic reticulum] Closed in the default model.

520. tolyl methylhydroxylation of torasemide in hepatocytes, EC 1.14.13.-
   H+ + NADPH + O2 + Torasemide → H2O + NADP+ + Torasemide-M1  (endoplasmic reticulum)
   Genes: CYP2C9
   Evidence: PMID 7891318, 9474471, 15592327, 16969365, 19442083 Closed in the default model.

521. oxidation of torasemide-M1 to M5 in hepatocytes, EC 1.14.13.-
   O2 + Torasemide-M1 → H+ + H2O + Torasemide-M5  (endoplasmic reticulum)
   Genes: CYP2C9
   Evidence: PMID 7891318, 9474471, 15592327, 16969365, 19442083 Closed in the default model.

522. TMDM1itr
   Torasemide-M1 [endoplasmic reticulum] → Torasemide-M1 [cytosol] Closed in the default model.

523. hydroxylation of torasemide to torasemide-M3 in hepatocytes
   H+ + NADPH + O2 + Torasemide → H2O + NADP+ + Torasemide-M3  (endoplasmic reticulum)
   Evidence: PMID 7891318, 9474471, 15592327, 16969365, 19442083 Closed in the default model.

524. uptake of torasemide into hepatocytes via OAT1
   AKG [cytosol] + Na+ [extracellular] + Torasemide [extracellular] → AKG [extracellular] + Na+ [cytosol] + Torasemide [cytosol]
   Genes: SLC22A6
   Evidence: PMID 15039295, 16934049, 15592327, 10919840 Closed in the default model.

525. uptake of torasemide into enterocytes via diffusion
   Torasemide [extracellular] → Torasemide [cytosol] Closed in the default model.

526. efflux of losartan by P-gp from the enterocytes into lumen, EC 3.6.3.44
   ATP [cytosol] + H2O [cytosol] + Losartan [cytosol] → ADP [cytosol] + H+ [cytosol] + Pi [cytosol] + Losartan [extracellular]
   Genes: ABCB1
   Evidence: PMID 20103563 Closed in the default model.

527. uptake of losartan via diffusion into enterocytes
   Losartan [extracellular] → Losartan [cytosol]
   Evidence: PMID 10725273, 18824524 Closed in the default model.

528. LSTNitr
   Losartan [cytosol] → Losartan [endoplasmic reticulum] Closed in the default model.

529. formation of losartan-N1-glucuronide in hepatocytes, EC 2.4.1.17
   UDP-glucuronate + Losartan → UDP + Losartan-N1-glucuronide  (endoplasmic reticulum)
   Genes: UGT1A10
   Evidence: PMID 18378273 Closed in the default model.

530. oxidation of losartan to Losartan-M1 in hepatocytes, EC 1.14.13.-
   H+ + NADPH + O2 + Losartan → H2O + NADP+ + Losartan-M1  (endoplasmic reticulum)
   Genes: CYP2C9 or CYP3A4
   Evidence: PMID 16029066, 1352222, 18378273 Closed in the default model.

531. oxidation of losartan to Losartan-M2 in hepatocytes, EC 1.14.13.-
   H+ + NADPH + O2 + Losartan → H2O + NADP+ + Losartan-M2  (endoplasmic reticulum)
   Genes: CYP2C9 or CYP3A4
   Evidence: PMID 16029066, 1352222, 18378273 Closed in the default model.

532. oxidation of losartan to Losartan-M5 in hepatocytes, EC 1.14.13.-
   H+ + NADPH + O2 + Losartan → H2O + NADP+ + Losartan-M5  (endoplasmic reticulum)
   Genes: CYP2C9 or CYP3A4
   Evidence: PMID 16029066, 1352222, 18378273 Closed in the default model.

533. glucuronidation of losartan to losartan-M7/Losartan-N2-glucuronide in hepatocytes, EC 2.4.1.17
   UDP-glucuronate + Losartan → UDP + Losartan-N2-glucuronide / Losartan-M7  (endoplasmic reticulum)
   Genes: UGT2B7 or UGT2B17 or UGT1A9 or UGT1A1 or UGT1A8 or UGT1A10 or UGT1A3 or UGT1A7 or UGT1A4
   Evidence: PMID 16029066, 1352222, 18378273 Closed in the default model.

534. LSTNM7itr
   Losartan-N2-glucuronide / Losartan-M7 [endoplasmic reticulum] → Losartan-N2-glucuronide / Losartan-M7 [cytosol] Closed in the default model.

535. reconversion of open acid form to lactone form of lovastatin
   ATP + lovastatin-hydroxyacid form → AMP + PPi + lovastatin lactone form  (cytosol)
   Evidence: PMID 11560866, 7905377, 11950779 Closed in the default model.

536. conversion of pro-durg lovastatin to active hydroxyacid form in hepatocytes, EC 3.1.1.2
   H2O + lovastatin lactone form → H+ + lovastatin-hydroxyacid form  (cytosol)
   Genes: PON3
   Evidence: PMID 9929499, 15772423, 1929403 Closed in the default model.

537. efflux of lovastatin acid by P-gp from the enterocytes into lumen, EC 3.6.3.44
   ATP [cytosol] + H2O [cytosol] + lovastatin-hydroxyacid form [cytosol] → ADP [cytosol] + H+ [cytosol] + Pi [cytosol] + lovastatin-hydroxyacid form [extracellular]
   Genes: ABCB1
   Evidence: PMID 20103563 Closed in the default model.

538. LVSTACIDitr
   lovastatin-hydroxyacid form [cytosol] → lovastatin-hydroxyacid form [endoplasmic reticulum] Closed in the default model.

539. hydroxylation of lovastatin-hydroxyacid form to 6-beta-hydroxy-lovastatin-acid form, EC 1.14.13.-, 1.14.14.1
   H+ + NADPH + O2 + lovastatin-hydroxyacid form → H2O + NADP+ + 6'-beta-hydroxy-lovastatin-acid form  (endoplasmic reticulum)
   Genes: CYP3A5 or CYP2C8 or CYP3A4
   Evidence: PMID 15998357 Closed in the default model.

540. 6HLVSTACIDitr
   6'-beta-hydroxy-lovastatin-acid form [endoplasmic reticulum] → 6'-beta-hydroxy-lovastatin-acid form [cytosol] Closed in the default model.

541. hydroxylation of lovastatin-hydroxyacid form to 6-beta-hydroxy-lovastatin-acid form, EC 1.14.13.-, 1.14.14.1
   H+ + NADPH + O2 + lovastatin-hydroxyacid form → 2 H2O + NADP+ + 6'-exomethylene-lovastatin-acid form  (endoplasmic reticulum)
   Genes: CYP3A5 or CYP2C8 or CYP3A4
   Evidence: PMID 15998357 Closed in the default model.

542. 6MELVACIDitr
   6'-exomethylene-lovastatin-acid form [endoplasmic reticulum] → 6'-exomethylene-lovastatin-acid form [cytosol] Closed in the default model.

543. efflux of lovastatin lactone by P-gp from the enterocytes into lumen, EC 3.6.3.44
   ATP [cytosol] + H2O [cytosol] + lovastatin lactone form [cytosol] → ADP [cytosol] + H+ [cytosol] + Pi [cytosol] + lovastatin lactone form [extracellular]
   Genes: ABCB1
   Evidence: PMID 20103563 Closed in the default model.

544. uptake of lovastatin by enterocytes
   lovastatin lactone form [extracellular] → lovastatin lactone form [cytosol]
   Evidence: PMID 16714062 Closed in the default model.

545. LVSTitr
   lovastatin lactone form [cytosol] → lovastatin lactone form [endoplasmic reticulum] Closed in the default model.

546. oxidation of lovastatin to 3-hydroxy-lovastatin in hepatocytes, EC 1.14.13.-, 1.14.14.1
   H+ + NADPH + O2 + lovastatin lactone form → H2O + NADP+ + 3''-hydroxy-lovastatin lactone form  (endoplasmic reticulum)
   Genes: CYP3A5 or CYP2C8 or CYP3A4
   Evidence: PMID 1929403, 15998357, 11029845 Closed in the default model.

547. 3HLVSTitr
   3''-hydroxy-lovastatin lactone form [endoplasmic reticulum] → 3''-hydroxy-lovastatin lactone form [cytosol] Closed in the default model.

548. oxidation of lovastatin to 6-beta-hydroxy-lovastatin in hepatocytes, EC 1.14.13.-, 1.14.14.1
   H+ + NADPH + O2 + lovastatin lactone form → H2O + NADP+ + 6'-beta-hydroxy-lovastatin lactone form  (endoplasmic reticulum)
   Genes: CYP3A5 or CYP2C8 or CYP3A4
   Evidence: PMID 1929403, 15998357, 11029845 Closed in the default model.

549. 6HLVSTitr
   6'-beta-hydroxy-lovastatin lactone form [endoplasmic reticulum] → 6'-beta-hydroxy-lovastatin lactone form [cytosol] Closed in the default model.

550. oxidation of lovastatin to 6-exomethylene-lovastatin in hepatocytes, EC 1.14.13.-, 1.14.14.1
   H+ + NADPH + O2 + lovastatin lactone form → 2 H2O + NADP+ + 6'-exomethylene-lovastatin lactone form  (endoplasmic reticulum)
   Genes: CYP3A5 or CYP2C8 or CYP3A4
   Evidence: PMID 1929403, 15998357, 11029845 Closed in the default model.

551. 6MELVSTitr
   6'-exomethylene-lovastatin lactone form [endoplasmic reticulum] → 6'-exomethylene-lovastatin lactone form [cytosol] Closed in the default model.

552. efflux of midazolam-glucuronide into hepatic vein
   Midazolam-glucuronide [cytosol] → Midazolam-glucuronide [extracellular]
   Evidence: PMID 18256203, 7199324 Closed in the default model.

553. uptake of midazolam by enterocytes
   Midazolam [extracellular] → Midazolam [cytosol]
   Evidence: PMID 17498391 Closed in the default model.

554. efflux of midazolam by P-gp from the enterocytes into lumen, EC 3.6.3.44
   ATP [cytosol] + H2O [cytosol] + Midazolam [cytosol] → ADP [cytosol] + H+ [cytosol] + Pi [cytosol] + Midazolam [extracellular]
   Genes: ABCB1
   Evidence: PMID 12751631 Closed in the default model.

555. MDZitr
   Midazolam [cytosol] → Midazolam [endoplasmic reticulum] Closed in the default model.

556. MDZGLChr
   UDP-glucuronate + Midazolam → UDP + Midazolam-glucuronide  (endoplasmic reticulum) Closed in the default model.

557. MDZGLCitr
   Midazolam-glucuronide [endoplasmic reticulum] → Midazolam-glucuronide [cytosol] Closed in the default model.

558. efflux of simvastatin dihydroxy acid form into bile
   ATP [cytosol] + H2O [cytosol] + simvastatin dihydroxy acid form [cytosol] → ADP [cytosol] + H+ [cytosol] + Pi [cytosol] + simvastatin dihydroxy acid form [extracellular]
   Genes: ABCB1 Closed in the default model.

559. beta-glucuronidation of simvastatin-acyl-glucuronide to simvastatin dihydroxy acid form, EC 3.2.1.31
   H2O + simvastatin-acyl-glucuronide → glucuronate + H+ + simvastatin dihydroxy acid form  (endoplasmic reticulum)
   Genes: GUSB
   Evidence: PMID 11950779

560. glucuronidation of the open acid form of simvastatin, EC 2.4.1.17
   UDP-glucuronate + simvastatin dihydroxy acid form → UDP + simvastatin-acyl-glucuronide  (endoplasmic reticulum)
   Genes: UGT1A1 or UGT1A3
   Evidence: PMID 11950779

561. spontaneous conversion of glucuronide to lactone form of simvastatin
   simvastatin-acyl-glucuronide → glucuronate + simvastatin lactone form  (endoplasmic reticulum)
   Evidence: PMID 11950779 Closed in the default model.

562. efflux of simvastatin dihydroxy acid form into hepatic vein
   simvastatin dihydroxy acid form [cytosol] → simvastatin dihydroxy acid form [extracellular]
   Evidence: PMID 1971563 Closed in the default model.

563. efflux of simvastatin by P-gp from the enterocytes into lumen, EC 3.6.3.44
   ATP [cytosol] + H2O [cytosol] + simvastatin lactone form [cytosol] → ADP [cytosol] + H+ [cytosol] + Pi [cytosol] + simvastatin lactone form [extracellular]
   Genes: ABCB1
   Evidence: PMID 15616150 Closed in the default model.

564. uptake of simvastatin by enterocytes
   simvastatin lactone form [extracellular] → simvastatin lactone form [cytosol]
   Evidence: PMID 16714062 Closed in the default model.

565. conversion of simvastatin pro-drug to active form, EC 3.1.1.2
   H2O + simvastatin lactone form → H+ + simvastatin dihydroxy acid form  (cytosol)
   Genes: PON3
   Evidence: PMID 1976071, 9321523, 1971563, 11950779 Closed in the default model.

566. conversion of open acid form to lactone form of simvastatin
   ATP + simvastatin dihydroxy acid form → AMP + PPi + simvastatin lactone form  (cytosol)
   Evidence: PMID 11950779 Closed in the default model.

567. SMVitr
   simvastatin lactone form [cytosol] → simvastatin lactone form [endoplasmic reticulum] Closed in the default model.

568. SMVACIDitr
   simvastatin dihydroxy acid form [cytosol] → simvastatin dihydroxy acid form [endoplasmic reticulum] Closed in the default model.

569. uptake of simvastatin by hepatocytes
   HCO3- [cytosol] + simvastatin lactone form [extracellular] → HCO3- [extracellular] + simvastatin lactone form [cytosol]
   Genes: SLCO1B1
   Evidence: PMID 21245207, 19785645, 21942630 Closed in the default model.

570. uptake of tacrolimus by enterocytes
   Tacrolimus [extracellular] → Tacrolimus [cytosol]
   Evidence: PMID 12676880 Closed in the default model.

571. efflux of tacrolimus into intestinal lumen by P-gp
   ATP [cytosol] + H2O [cytosol] + Tacrolimus [cytosol] → ADP [cytosol] + H+ [cytosol] + Pi [cytosol] + Tacrolimus [extracellular]
   Genes: ABCB1 Closed in the default model.

572. TACRitr
   Tacrolimus [cytosol] → Tacrolimus [endoplasmic reticulum] Closed in the default model.